One subsystem of Lactobacillus reuteri strain 111b (Tjmoutinho/Lactobacillus), a genome-scale metabolic model of Limosilactobacillus reuteri: 3 reactions and 2 genes.
The model file names no subsystems; reactions are grouped by the subsystem or pathway that their identifiers have in BiGG, VMH, KEGG or MetaCyc, so a group may be only a fragment of its pathway.

1. rxn03921, EC 1.2.1.-
   H2O + NAD + 1-Hydroxy-2-naphthaldehyde <-> NADH + 2 H+ + 1-Hydroxy-2-naphthoate  (cytosol)
   Genes: 1598_._333_._peg_._803

2. rxn07609, EC 3.7.1.-
   H2O + 2-Hydroxy-6-oxo-6-(2-carboxyphenyl)-hexa-2,4-dienoate <-> H+ + Oxopent-4-enoate + Phthalate  (cytosol)
   Genes: 1598_._333_._peg_._1539

3. 2-formylbenzoate:NAD+ oxidoreductase, EC 1.2.1.78
   H2O + NAD + o-Formylbenzoic acid <-> NADH + 2 H+ + Phthalate  (cytosol)
   Genes: 1598_._333_._peg_._803

Subsystem: Polycyclic aromatic hydrocarbon degradation